One subsystem of Escherichia_50 (cgj-tang/MAMBO_MCMC_run), a genome-scale metabolic model of an organism or community that the file does not name: 3 reactions and 2 genes.
The model file names no subsystems; reactions are grouped by the subsystem or pathway that their identifiers have in BiGG, VMH, KEGG or MetaCyc, so a group may be only a fragment of its pathway.

reaction | equation | compartment | EC | gene rule | PMID
L-Lysine 2,3-aminomutase | L-Lysine ⇌ L-beta-Lysine | cytosol_0 | 5.4.3.2 | kb|g.3211.peg.2575 | -
L-Lysine carboxy-lyase | L-Lysine + H+ → CO2 + Cadaverine | cytosol_0 | 4.1.1.18 | kb|g.3211.peg.2341 | -
6-Amino-2-oxohexanoate cyclation | 2-Oxo-6-aminocaproate → H2O + H+ + delta1-Piperideine-2-carboxylate | cytosol_0 | - | unknown gene | -

Subsystem: Lysine degradation